# Valine, leucine and isoleucine degradation - Campylobacter jejuni subsp. jejuni S3
KEGG pathway cjs00280
Organism: Campylobacter jejuni subsp. jejuni S3 (Prokaryotes > Bacteria > Campylobacterota > Campylobacter)
Projected from a reference pathway through KEGG orthologs, so not all of it need apply to this organism.
Class: Metabolism > Amino acid metabolism

Reactions
- L-Leucine <=> 4-Methyl-2-oxopentanoate. L-Leucine + 2-Oxoglutarate <=> 4-Methyl-2-oxopentanoate + L-Glutamate (R01090, EC 2.6.1.42). Catalysed by branched-chain amino acid aminotransferase: ilvE (CJS3_0259).
- L-Valine <=> 3-Methyl-2-oxobutanoic acid. L-Valine + 2-Oxoglutarate <=> 3-Methyl-2-oxobutanoic acid + L-Glutamate (R01214, EC 2.6.1.42). Catalysed by branched-chain amino acid aminotransferase: ilvE.
- L-Isoleucine <=> (S)-3-Methyl-2-oxopentanoic acid. L-Isoleucine + 2-Oxoglutarate <=> (S)-3-Methyl-2-oxopentanoic acid + L-Glutamate (R02199, EC 2.6.1.42). Catalysed by branched-chain amino acid aminotransferase: ilvE.
